One subsystem of AGORA2 Eubacterium sp SB2, a genome-scale metabolic model of Eubacterium sp SB2, version 2.01: 3 reactions and 4 genes.

1. Glucosyltransferase IV, reversible, EC 2.4.1.-
   hydrogenphosphate + Sucrose ⇌ D-Fructose + D-Glucose 1-phosphate  (cytosol)
   Genes: BN1938_RS08520 or BN1938_RS08580
   MetaNetX MNXR79288

2. sedoheptulose 7-phosphate isomerase (reversible), EC 5.3.1.-
   Sedoheptulose 7-phosphate ⇌ D-Glycero-D-manno-heptose 7-phosphate  (cytosol)
   Genes: BN1938_RS18785
   MetaNetX MNXR19002

3. dTDP-4-dehydrorhamnose reductase, reversible, EC 1.1.1.133
   dTDP-4-dehydro-6-deoxy-L-mannose(2-) + proton + Nicotinamide adenine dinucleotide phosphate - reduced ⇌ dTDP-L-rhamnose + Nicotinamide adenine dinucleotide phosphate  (cytosol)
   Genes: BN1938_RS18665
   MetaNetX MNXR69950

Genes: BN1938_RS08520, BN1938_RS08580, BN1938_RS18785, BN1938_RS18665

Subsystem: Lipopolysaccharide biosynthesis